A KEGG organism pathway
Organism: Oceanidesulfovibrio marinus (Prokaryotes > Bacteria > Thermodesulfobacteriota > Oceanidesulfovibrio)
Genes are placed on KEGG's reference pathway by orthology. The organism may not use every step.

[Reaction sequence 1]
Step 1: Pyruvate => (S)-2-Acetolactate. (S)-2-Acetolactate + CO2 <=> 2 Pyruvate (R00226, EC 2.2.1.6). Catalysed by acetolactate synthase I/II/III large subunit: ilvB (E8L03_02640), ilvB (E8L03_09355); acetolactate synthase I/III small subunit: ilvN (E8L03_02645).
Step 2: (S)-2-Acetolactate <=> 3-Hydroxy-3-methyl-2-oxobutanoic acid (R05071, EC 1.1.1.86). Catalysed by ketol-acid reductoisomerase: ilvC (E8L03_02650).
Step 3: 3-Hydroxy-3-methyl-2-oxobutanoic acid => (R)-2,3-Dihydroxy-3-methylbutanoate. (R)-2,3-Dihydroxy-3-methylbutanoate + NADP+ <=> 3-Hydroxy-3-methyl-2-oxobutanoic acid + NADPH + H+ (R04440, EC 1.1.1.86). Catalysed by ketol-acid reductoisomerase: ilvC.
Alternative to steps 2-3: (S)-2-Acetolactate => (R)-2,3-Dihydroxy-3-methylbutanoate. (R)-2,3-Dihydroxy-3-methylbutanoate + NADP+ <=> (S)-2-Acetolactate + NADPH + H+ (R04439, EC 1.1.1.86). Catalysed by ketol-acid reductoisomerase: ilvC.
Step 4: (R)-2,3-Dihydroxy-3-methylbutanoate => 3-Methyl-2-oxobutanoic acid. (R)-2,3-Dihydroxy-3-methylbutanoate <=> 3-Methyl-2-oxobutanoic acid + H2O (R04441, EC 4.2.1.9). Catalysed by dihydroxy-acid dehydratase: E8L03_00175, ilvD (E8L03_07545), ilvD (E8L03_14395).
Step 5: 3-Methyl-2-oxobutanoic acid <=> L-Valine. L-Valine + 2-Oxoglutarate <=> 3-Methyl-2-oxobutanoic acid + L-Glutamate (R01214, EC 2.6.1.42). Catalysed by branched-chain amino acid aminotransferase: E8L03_08820, E8L03_17060.
Step 6: New starting compound: 2-Oxobutanoate => (S)-2-Aceto-2-hydroxybutanoate. Pyruvate + 2-Oxobutanoate <=> (S)-2-Aceto-2-hydroxybutanoate + CO2 (R08648, EC 2.2.1.6). Catalysed by acetolactate synthase I/II/III large subunit: ilvB; acetolactate synthase I/III small subunit: ilvN.
Step 7: (S)-2-Aceto-2-hydroxybutanoate <=> (R)-3-Hydroxy-3-methyl-2-oxopentanoate (R05069, EC 1.1.1.86). Catalysed by ketol-acid reductoisomerase: ilvC.
Step 8: (R)-3-Hydroxy-3-methyl-2-oxopentanoate => (R)-2,3-Dihydroxy-3-methylpentanoate. (R)-2,3-Dihydroxy-3-methylpentanoate + NADP+ <=> (R)-3-Hydroxy-3-methyl-2-oxopentanoate + NADPH + H+ (R05068, EC 1.1.1.86). Catalysed by ketol-acid reductoisomerase: ilvC.
Step 9: (R)-2,3-Dihydroxy-3-methylpentanoate => (S)-3-Methyl-2-oxopentanoic acid. (R)-2,3-Dihydroxy-3-methylpentanoate <=> (S)-3-Methyl-2-oxopentanoic acid + H2O (R05070, EC 4.2.1.9). Catalysed by dihydroxy-acid dehydratase: E8L03_00175, ilvD.
Step 10: (S)-3-Methyl-2-oxopentanoic acid <=> L-Isoleucine. L-Isoleucine + 2-Oxoglutarate <=> (S)-3-Methyl-2-oxopentanoic acid + L-Glutamate (R02199, EC 2.6.1.42). Catalysed by branched-chain amino acid aminotransferase: E8L03_08820, E8L03_17060.

[Reaction sequence 2]
Step 1: L-Aspartate => 4-Phospho-L-aspartate. ATP + L-Aspartate <=> ADP + 4-Phospho-L-aspartate (R00480, EC 2.7.2.4). Catalysed by aspartate kinase: E8L03_04340.
Step 2: 4-Phospho-L-aspartate => L-Aspartate 4-semialdehyde. L-Aspartate 4-semialdehyde + Orthophosphate + NADP+ <=> 4-Phospho-L-aspartate + NADPH + H+ (R02291, EC 1.2.1.11). Catalysed by aspartate-semialdehyde dehydrogenase: E8L03_08825.
Step 3: L-Aspartate 4-semialdehyde => (2S,4S)-4-Hydroxy-2,3,4,5-tetrahydrodipicolinate. L-Aspartate 4-semialdehyde + Pyruvate <=> (2S,4S)-4-Hydroxy-2,3,4,5-tetrahydrodipicolinate + H2O (R10147, EC 4.3.3.7). Catalysed by 4-hydroxy-tetrahydrodipicolinate synthase: E8L03_00905, E8L03_15750, E8L03_19765.
Step 4: (2S,4S)-4-Hydroxy-2,3,4,5-tetrahydrodipicolinate => 2,3,4,5-Tetrahydrodipicolinate. 2,3,4,5-Tetrahydrodipicolinate + NAD+ + H2O <=> (2S,4S)-4-Hydroxy-2,3,4,5-tetrahydrodipicolinate + NADH + H+ (R04198, EC 1.17.1.8). Catalysed by 4-hydroxy-tetrahydrodipicolinate reductase: E8L03_04715. Alternatively: 2,3,4,5-Tetrahydrodipicolinate + NADP+ + H2O <=> (2S,4S)-4-Hydroxy-2,3,4,5-tetrahydrodipicolinate + NADPH + H+ (R04199, EC 1.17.1.8). Catalysed by 4-hydroxy-tetrahydrodipicolinate reductase: E8L03_04715.
Step 5: 2,3,4,5-Tetrahydrodipicolinate => LL-2,6-Diaminoheptanedioate. LL-2,6-Diaminoheptanedioate + 2-Oxoglutarate <=> 2,3,4,5-Tetrahydrodipicolinate + L-Glutamate + H2O (R07613, EC 2.6.1.83). Catalysed by LL-diaminopimelate aminotransferase: E8L03_03825.
Step 6: LL-2,6-Diaminoheptanedioate <=> meso-2,6-Diaminoheptanedioate (R02735, EC 5.1.1.7). Catalysed by diaminopimelate epimerase: E8L03_03465.
Step 7: meso-2,6-Diaminoheptanedioate => L-Lysine. meso-2,6-Diaminoheptanedioate <=> L-Lysine + CO2 (R00451, EC 4.1.1.20). Catalysed by diaminopimelate decarboxylase: lysA (E8L03_03865).

[Reaction sequence 3]
Step 1: Glycerone phosphate <=> D-Glyceraldehyde 3-phosphate. D-Glyceraldehyde 3-phosphate <=> Glycerone phosphate (R01015, EC 5.3.1.1). Catalysed by triosephosphate isomerase (TIM): E8L03_03895.
Step 2: D-Glyceraldehyde 3-phosphate <=> 3-Phospho-D-glyceroyl phosphate. D-Glyceraldehyde 3-phosphate + Orthophosphate + NAD+ <=> 3-Phospho-D-glyceroyl phosphate + NADH + H+ (R01061, EC 1.2.1.12, 1.2.1.59). Catalysed by glyceraldehyde 3-phosphate dehydrogenase (phosphorylating): gap (E8L03_05670), gap (E8L03_11740), gap (E8L03_18400); glyceraldehyde-3-phosphate dehydrogenase (NAD(P)+) (phosphorylating): E8L03_13200. Alternatively: D-Glyceraldehyde 3-phosphate + Orthophosphate + NADP+ <=> 3-Phospho-D-glyceroyl phosphate + NADPH + H+ (R01063, EC 1.2.1.59). Catalysed by glyceraldehyde-3-phosphate dehydrogenase (NAD(P)+) (phosphorylating): E8L03_13200.
Step 3: 3-Phospho-D-glyceroyl phosphate <=> 3-Phospho-D-glycerate. ATP + 3-Phospho-D-glycerate <=> ADP + 3-Phospho-D-glyceroyl phosphate (R01512, EC 2.7.2.3). Catalysed by phosphoglycerate kinase: pgk (E8L03_13195), E8L03_13670.
Step 4: 3-Phospho-D-glycerate <=> 2-Phospho-D-glycerate. 2-Phospho-D-glycerate <=> 3-Phospho-D-glycerate (R01518, EC 5.4.2.11, 5.4.2.12). Catalysed by 2,3-bisphosphoglycerate-dependent phosphoglycerate mutase: gpmA (E8L03_16910); 2,3-bisphosphoglycerate-independent phosphoglycerate mutase: E8L03_02555; 2,3-bisphosphoglycerate-independent phosphoglycerate mutase: E8L03_09425.
Step 5: 2-Phospho-D-glycerate <=> Phosphoenolpyruvate. 2-Phospho-D-glycerate <=> Phosphoenolpyruvate + H2O (R00658, EC 4.2.1.11). Catalysed by enolase 1/2/3: E8L03_13870.
Step 6: Phosphoenolpyruvate => Pyruvate. ATP + Pyruvate <=> ADP + Phosphoenolpyruvate (R00200, EC 2.7.1.40). Catalysed by pyruvate kinase: pyk (E8L03_08460), pyk (E8L03_10400).

[Reaction sequence 4]
Step 1: Chorismate => Anthranilate. Chorismate + Ammonia <=> Anthranilate + Pyruvate + H2O (R00985, EC 4.1.3.27). Catalysed by anthranilate synthase component I: E8L03_13410; anthranilate synthase component II: E8L03_13415. Alternatively: Chorismate + L-Glutamine <=> Anthranilate + Pyruvate + L-Glutamate (R00986, EC 4.1.3.27). Catalysed by anthranilate synthase component I: E8L03_13410; anthranilate synthase component II: E8L03_13415.
Step 2: Anthranilate => N-(5-Phospho-D-ribosyl)anthranilate. N-(5-Phospho-D-ribosyl)anthranilate + Diphosphate <=> Anthranilate + 5-Phospho-alpha-D-ribose 1-diphosphate (R01073, EC 2.4.2.18). Catalysed by anthranilate phosphoribosyltransferase: trpD (E8L03_13420).
Step 3: N-(5-Phospho-D-ribosyl)anthranilate <=> 1-(2-Carboxyphenylamino)-1-deoxy-D-ribulose 5-phosphate (R03509, EC 5.3.1.24). Catalysed by phosphoribosylanthranilate isomerase: E8L03_09025, E8L03_13430.
Step 4: 1-(2-Carboxyphenylamino)-1-deoxy-D-ribulose 5-phosphate => Indoleglycerol phosphate. 1-(2-Carboxyphenylamino)-1-deoxy-D-ribulose 5-phosphate <=> Indoleglycerol phosphate + CO2 + H2O (R03508, EC 4.1.1.48). Catalysed by indole-3-glycerol phosphate synthase: E8L03_13425.
Step 5: Indoleglycerol phosphate => L-Tryptophan. L-Serine + Indoleglycerol phosphate <=> L-Tryptophan + D-Glyceraldehyde 3-phosphate + H2O (R02722, EC 4.2.1.20). Catalysed by tryptophan synthase alpha chain: E8L03_13440; tryptophan synthase beta chain: trpB (E8L03_13435); tryptophan synthase beta chain: E8L03_16175.

[Reaction sequence 5]
Step 1: L-Aspartate => 4-Phospho-L-aspartate. Reaction R00480 (E8L03_04340), as in step 1 of reaction sequence 2.
Step 2: 4-Phospho-L-aspartate => L-Aspartate 4-semialdehyde. Reaction R02291 (E8L03_08825), as in step 2 of reaction sequence 2.
Step 3: L-Aspartate 4-semialdehyde => L-Homoserine. L-Homoserine + NAD+ <=> L-Aspartate 4-semialdehyde + NADH + H+ (R01773, EC 1.1.1.3). Catalysed by homoserine dehydrogenase: E8L03_09420. Alternatively: L-Homoserine + NADP+ <=> L-Aspartate 4-semialdehyde + NADPH + H+ (R01775, EC 1.1.1.3). Catalysed by homoserine dehydrogenase: E8L03_09420.
Step 4: L-Homoserine => O-Phospho-L-homoserine. ATP + L-Homoserine <=> ADP + O-Phospho-L-homoserine (R01771, EC 2.7.1.39). Catalysed by homoserine kinase type II: E8L03_08345.
Step 5: O-Phospho-L-homoserine => L-Threonine. O-Phospho-L-homoserine + H2O <=> L-Threonine + Orthophosphate (R01466, EC 4.2.3.1). Catalysed by threonine synthase: thrC (E8L03_11065).

[Reaction sequence 6]
Step 1: L-Glutamate => N-Acetyl-L-glutamate. Acetyl-CoA + L-Glutamate <=> CoA + N-Acetyl-L-glutamate (R00259, EC 2.3.1.1). Catalysed by amino-acid N-acetyltransferase: E8L03_04835; glutamate N-acetyltransferase / amino-acid N-acetyltransferase: argJ (E8L03_09700).
Step 2: N-Acetyl-L-glutamate => N-Acetyl-L-glutamate 5-phosphate. ATP + N-Acetyl-L-glutamate <=> ADP + N-Acetyl-L-glutamate 5-phosphate (R02649, EC 2.7.2.8). Catalysed by acetylglutamate kinase: argB (E8L03_04140).
Step 3: N-Acetyl-L-glutamate 5-phosphate => N-Acetyl-L-glutamate 5-semialdehyde. N-Acetyl-L-glutamate 5-semialdehyde + Orthophosphate + NADP+ <=> N-Acetyl-L-glutamate 5-phosphate + NADPH + H+ (R03443, EC 1.2.1.38). Catalysed by N-acetyl-gamma-glutamyl-phosphate reductase: E8L03_15090.
Step 4: N-Acetyl-L-glutamate 5-semialdehyde => N-Acetylornithine. N-Acetylornithine + 2-Oxoglutarate <=> N-Acetyl-L-glutamate 5-semialdehyde + L-Glutamate (R02283, EC 2.6.1.11). Catalysed by acetylornithine/N-succinyldiaminopimelate aminotransferase: E8L03_06195.
Step 5: N-Acetylornithine => L-Ornithine. N-Acetylornithine + L-Glutamate <=> L-Ornithine + N-Acetyl-L-glutamate (R02282, EC 2.3.1.35). Catalysed by glutamate N-acetyltransferase / amino-acid N-acetyltransferase: argJ.

[Reaction sequence 7]
Step 1: D-Fructose 6-phosphate + D-Glyceraldehyde 3-phosphate <=> D-Erythrose 4-phosphate + D-Xylulose 5-phosphate (R01067, EC 2.2.1.1). Catalysed by transketolase: E8L03_01270, E8L03_01275, tkt (E8L03_13675), E8L03_20690.
Step 2: D-Erythrose 4-phosphate + D-Fructose 6-phosphate <=> Sedoheptulose 7-phosphate + D-Glyceraldehyde 3-phosphate. Sedoheptulose 7-phosphate + D-Glyceraldehyde 3-phosphate <=> D-Erythrose 4-phosphate + D-Fructose 6-phosphate (R08575, EC 2.2.1.2). Catalysed by transaldolase: E8L03_20695.
Step 3: Sedoheptulose 7-phosphate + D-Glyceraldehyde 3-phosphate <=> D-Ribose 5-phosphate + D-Xylulose 5-phosphate (R01641, EC 2.2.1.1). Catalysed by transketolase: E8L03_01270, E8L03_01275, tkt, E8L03_20690.
Step 4: D-Xylulose 5-phosphate <=> D-Ribulose 5-phosphate. D-Ribulose 5-phosphate <=> D-Xylulose 5-phosphate (R01529, EC 5.1.3.1). Catalysed by ribulose-phosphate 3-epimerase: E8L03_13680.
Step 5: D-Ribulose 5-phosphate <=> D-Ribose 5-phosphate. D-Ribose 5-phosphate <=> D-Ribulose 5-phosphate (R01056, EC 5.3.1.6). Catalysed by ribose 5-phosphate isomerase A: rpiA (E8L03_18160); ribose 5-phosphate isomerase B: rpiB (E8L03_04865).

[Reaction sequence 8]
Step 1: Oxaloacetate + Acetyl-CoA => Citrate. Citrate + CoA <=> Acetyl-CoA + H2O + Oxaloacetate (R00351, EC 2.3.3.1, 2.3.3.3). Catalysed by citrate synthase: E8L03_18340; citrate (Re)-synthase: E8L03_14670.
Step 2: Citrate => Isocitrate. Citrate <=> cis-Aconitate + H2O (R01325, EC 4.2.1.3). Catalysed by aconitate hydratase: E8L03_09675. Then: Isocitrate <=> cis-Aconitate + H2O (R01900, EC 4.2.1.3). Catalysed by aconitate hydratase: E8L03_09675. Alternatively: Citrate <=> Isocitrate (R01324, EC 4.2.1.3). Catalysed by aconitate hydratase: E8L03_09675.
Step 3: Isocitrate => 2-Oxoglutarate. Isocitrate + NADP+ <=> Oxalosuccinate + NADPH + H+ (R01899, EC 1.1.1.42). Catalysed by isocitrate dehydrogenase: E8L03_10170. Then: Oxalosuccinate <=> 2-Oxoglutarate + CO2 (R00268, EC 1.1.1.42). Catalysed by isocitrate dehydrogenase: E8L03_10170. Alternatively: Isocitrate + NADP+ <=> 2-Oxoglutarate + CO2 + NADPH + H+ (R00267, EC 1.1.1.42). Catalysed by isocitrate dehydrogenase: E8L03_10170.

[Reaction sequence 9]
Step 1: L-Glutamate => L-Glutamyl 5-phosphate. ATP + L-Glutamate <=> ADP + L-Glutamyl 5-phosphate (R00239, EC 2.7.2.11). Catalysed by glutamate 5-kinase: proB (E8L03_17915).
Step 2: L-Glutamyl 5-phosphate => L-Glutamate 5-semialdehyde. L-Glutamate 5-semialdehyde + Orthophosphate + NADP+ <=> L-Glutamyl 5-phosphate + NADPH + H+ (R03313, EC 1.2.1.41). Catalysed by glutamate-5-semialdehyde dehydrogenase: E8L03_05375.
Step 3: L-Glutamate 5-semialdehyde => (S)-1-Pyrroline-5-carboxylate. L-Glutamate 5-semialdehyde <=> (S)-1-Pyrroline-5-carboxylate + H2O (R03314). Non-enzymatic.
Step 4: (S)-1-Pyrroline-5-carboxylate => L-Proline. L-Proline + NADP+ <=> (S)-1-Pyrroline-5-carboxylate + NADPH + H+ (R01251, EC 1.5.1.2). Catalysed by pyrroline-5-carboxylate reductase: proC (E8L03_06130).

[Reaction sequence 10]
Step 1: Carbamoyl phosphate + L-Ornithine => L-Citrulline. Carbamoyl phosphate + L-Ornithine <=> Orthophosphate + L-Citrulline (R01398, EC 2.1.3.3). Catalysed by ornithine carbamoyltransferase: argF (E8L03_06320).
Step 2: L-Citrulline + L-Aspartate => N-(L-Arginino)succinate. ATP + L-Citrulline + L-Aspartate <=> AMP + Diphosphate + N-(L-Arginino)succinate (R01954, EC 6.3.4.5). Catalysed by argininosuccinate synthase: E8L03_06315.
Step 3: N-(L-Arginino)succinate => L-Arginine + Fumarate. N-(L-Arginino)succinate <=> Fumarate + L-Arginine (R01086, EC 4.3.2.1). Catalysed by argininosuccinate lyase: argH (E8L03_06310).

[Reaction sequence 11 (genes listed for only part of it)]
Step 1: L-Aspartate => 4-Phospho-L-aspartate. Reaction R00480 (E8L03_04340), as in step 1 of reaction sequence 2.
Step 2: 4-Phospho-L-aspartate => L-Aspartate 4-semialdehyde. Reaction R02291 (E8L03_08825), as in step 2 of reaction sequence 2.
Step 3: L-Aspartate 4-semialdehyde => (2S,4S)-4-Hydroxy-2,3,4,5-tetrahydrodipicolinate. Reaction R10147 (E8L03_00905, E8L03_15750, E8L03_19765), as in step 3 of reaction sequence 2.
Step 4: (2S,4S)-4-Hydroxy-2,3,4,5-tetrahydrodipicolinate => 2,3,4,5-Tetrahydrodipicolinate. Reaction R04198 (E8L03_04715), as in step 4 of reaction sequence 2. Alternatively: Reaction R04199 (E8L03_04715), as in step 4 of reaction sequence 2.
Step 5: 2,3,4,5-Tetrahydrodipicolinate => N-Succinyl-2-L-amino-6-oxoheptanedioate. Reaction R04365. No gene is listed for this step.
Step 6: N-Succinyl-2-L-amino-6-oxoheptanedioate => N-Succinyl-LL-2,6-diaminoheptanedioate. N-Succinyl-LL-2,6-diaminoheptanedioate + 2-Oxoglutarate <=> N-Succinyl-2-L-amino-6-oxoheptanedioate + L-Glutamate (R04475, EC 2.6.1.17). Catalysed by acetylornithine/N-succinyldiaminopimelate aminotransferase: E8L03_06195.
Step 7: N-Succinyl-LL-2,6-diaminoheptanedioate => LL-2,6-Diaminoheptanedioate. N-Succinyl-LL-2,6-diaminoheptanedioate + H2O <=> Succinate + LL-2,6-Diaminoheptanedioate (R02734, EC 3.5.1.18). Catalysed by succinyl-diaminopimelate desuccinylase: E8L03_03515.
Step 8: LL-2,6-Diaminoheptanedioate => meso-2,6-Diaminoheptanedioate. Reaction R02735 (E8L03_03465), as in step 6 of reaction sequence 2.
Step 9: meso-2,6-Diaminoheptanedioate => L-Lysine. Reaction R00451 (lysA), as in step 7 of reaction sequence 2.

[Reaction sequence 12 (genes listed for only part of it)]
Step 1: L-Aspartate => 4-Phospho-L-aspartate. Reaction R00480 (E8L03_04340), as in step 1 of reaction sequence 2.
Step 2: 4-Phospho-L-aspartate => L-Aspartate 4-semialdehyde. Reaction R02291 (E8L03_08825), as in step 2 of reaction sequence 2.
Step 3: L-Aspartate 4-semialdehyde => L-Homoserine. Reaction R01773 (E8L03_09420), as in step 3 of reaction sequence 5. Alternatively: Reaction R01775 (E8L03_09420), as in step 3 of reaction sequence 5.
Step 4: L-Homoserine => O-Succinyl-L-homoserine. Succinyl-CoA + L-Homoserine <=> CoA + O-Succinyl-L-homoserine (R01777, EC 2.3.1.46). Catalysed by homoserine O-acetyltransferase/O-succinyltransferase: E8L03_12345.
Step 5: O-Succinyl-L-homoserine => L-Cystathionine. O-Succinyl-L-homoserine + L-Cysteine <=> L-Cystathionine + Succinate (R03260, EC 2.5.1.48). Catalysed by cystathionine gamma-synthase: E8L03_07280.
Step 6: From the product of step 3: L-Homoserine => O-Phospho-L-homoserine. Reaction R01771 (E8L03_08345), as in step 4 of reaction sequence 5.
Step 7: O-Phospho-L-homoserine => L-Cystathionine. Reaction R13363. No gene is listed for this step.
Step 8: L-Cystathionine => L-Homocysteine. Reaction R01286. No gene is listed for this step.
Step 9: L-Homocysteine => L-Methionine. 5-Methyltetrahydrofolate + L-Homocysteine <=> Tetrahydrofolate + L-Methionine (R00946, EC 2.1.1.13). Catalysed by 5-methyltetrahydrofolate--homocysteine methyltransferase: E8L03_04845. Alternatively: 5-Methyltetrahydropteroyltri-L-glutamate + L-Homocysteine <=> Tetrahydropteroyltri-L-glutamate + L-Methionine (R04405, EC 2.1.1.14). Catalysed by 5-methyltetrahydropteroyltriglutamate--homocysteine methyltransferase: metE (E8L03_19285).

[Reaction sequence 13 (genes listed for only part of it)]
Step 1: 5-Phospho-alpha-D-ribose 1-diphosphate => 1-(5-Phospho-D-ribosyl)-ATP. 1-(5-Phospho-D-ribosyl)-ATP + Diphosphate <=> ATP + 5-Phospho-alpha-D-ribose 1-diphosphate (R01071, EC 2.4.2.17). Catalysed by ATP phosphoribosyltransferase: E8L03_14605.
Step 2: 1-(5-Phospho-D-ribosyl)-ATP => Phosphoribosyl-AMP. Reaction R04035. No gene is listed for this step.
Step 3: Phosphoribosyl-AMP => 5-(5-Phospho-D-ribosylaminoformimino)-1-(5-phosphoribosyl)-imidazole-4-carboxamide. Phosphoribosyl-AMP + H2O <=> 5-(5-Phospho-D-ribosylaminoformimino)-1-(5-phosphoribosyl)-imidazole-4-carboxamide (R04037, EC 3.5.4.19). Catalysed by phosphoribosyl-AMP cyclohydrolase: hisI (E8L03_14610).
Step 4: 5-(5-Phospho-D-ribosylaminoformimino)-1-(5-phosphoribosyl)-imidazole-4-carboxamide <=> N-(5'-Phospho-D-1'-ribulosylformimino)-5-amino-1-(5''-phospho-D-ribosyl)-4-imidazolecarboxamide (R04640, EC 5.3.1.16). Catalysed by phosphoribosylformimino-5-aminoimidazole carboxamide ribotide isomerase: hisA (E8L03_02080).
Step 5: N-(5'-Phospho-D-1'-ribulosylformimino)-5-amino-1-(5''-phospho-D-ribosyl)-4-imidazolecarboxamide => D-erythro-1-(Imidazol-4-yl)glycerol 3-phosphate. N-(5'-Phospho-D-1'-ribulosylformimino)-5-amino-1-(5''-phospho-D-ribosyl)-4-imidazolecarboxamide + L-Glutamine <=> D-erythro-1-(Imidazol-4-yl)glycerol 3-phosphate + 1-(5'-Phosphoribosyl)-5-amino-4-imidazolecarboxamide + L-Glutamate (R04558, EC 4.3.2.10). Catalysed by imidazole glycerol-phosphate synthase subunit HisF: hisF (E8L03_16330); imidazole glycerol-phosphate synthase subunit HisH: hisH (E8L03_16335).
Step 6: D-erythro-1-(Imidazol-4-yl)glycerol 3-phosphate => 3-(Imidazol-4-yl)-2-oxopropyl phosphate. D-erythro-1-(Imidazol-4-yl)glycerol 3-phosphate <=> 3-(Imidazol-4-yl)-2-oxopropyl phosphate + H2O (R03457, EC 4.2.1.19). Catalysed by imidazoleglycerol-phosphate dehydratase: E8L03_02090.
Step 7: 3-(Imidazol-4-yl)-2-oxopropyl phosphate => L-Histidinol phosphate. L-Histidinol phosphate + 2-Oxoglutarate <=> 3-(Imidazol-4-yl)-2-oxopropyl phosphate + L-Glutamate (R03243, EC 2.6.1.9). Catalysed by histidinol-phosphate aminotransferase: hisC (E8L03_03205), hisC (E8L03_06855).
Step 8: L-Histidinol phosphate => L-Histidinol. L-Histidinol phosphate + H2O <=> L-Histidinol + Orthophosphate (R03013, EC 3.1.3.15). Catalysed by histidinol-phosphatase (PHP family): E8L03_09040.
Step 9: L-Histidinol => L-Histidinal. L-Histidinol + NAD+ <=> L-Histidinal + NADH + H+ (R03012, EC 1.1.1.23). Catalysed by histidinol dehydrogenase: hisD (E8L03_08925).
Step 10: L-Histidinal => L-Histidine. L-Histidinal + H2O + NAD+ <=> L-Histidine + NADH + H+ (R01163, EC 1.1.1.23). Catalysed by histidinol dehydrogenase: hisD.

[Reaction sequence 14 (genes listed for only part of it)]
Step 1: Phosphoenolpyruvate + D-Erythrose 4-phosphate => 2-Dehydro-3-deoxy-D-arabino-heptonate 7-phosphate. Reaction R01826. No gene is listed for this step.
Step 2: 2-Dehydro-3-deoxy-D-arabino-heptonate 7-phosphate => 3-Dehydroquinate. Reaction R03083. No gene is listed for this step.
Step 3: 3-Dehydroquinate => 3-Dehydroshikimate. 3-Dehydroquinate <=> 3-Dehydroshikimate + H2O (R03084, EC 4.2.1.10). Catalysed by 3-dehydroquinate dehydratase II: E8L03_03760.
Step 4: 3-Dehydroshikimate => Shikimate. Reaction R02413. No gene is listed for this step.
Step 5: Shikimate => Shikimate 3-phosphate. ATP + Shikimate <=> ADP + Shikimate 3-phosphate (R02412, EC 2.7.1.71). Catalysed by shikimate kinase: aroL (E8L03_06945), E8L03_08045.
Step 6: Shikimate 3-phosphate => 5-O-(1-Carboxyvinyl)-3-phosphoshikimate. Phosphoenolpyruvate + Shikimate 3-phosphate <=> Orthophosphate + 5-O-(1-Carboxyvinyl)-3-phosphoshikimate (R03460, EC 2.5.1.19). Catalysed by 3-phosphoshikimate 1-carboxyvinyltransferase: aroA (E8L03_13400).
Step 7: 5-O-(1-Carboxyvinyl)-3-phosphoshikimate => Chorismate. 5-O-(1-Carboxyvinyl)-3-phosphoshikimate <=> Chorismate + Orthophosphate (R01714, EC 4.2.3.5). Catalysed by chorismate synthase: aroC (E8L03_06940).

[Reaction sequence 15]
Step 1: Chorismate <=> Prephenate (R01715, EC 5.4.99.5). Catalysed by chorismate mutase / prephenate dehydratase: pheA (E8L03_13395); chorismate mutase / prephenate dehydrogenase: E8L03_13405.
Step 2: Prephenate => Phenylpyruvate. Prephenate <=> Phenylpyruvate + H2O + CO2 (R01373, EC 4.2.1.51). Catalysed by chorismate mutase / prephenate dehydratase: pheA.
Step 3: Phenylpyruvate => L-Phenylalanine. L-Phenylalanine + 2-Oxoglutarate <=> Phenylpyruvate + L-Glutamate (R00694, EC 2.6.1.1, 2.6.1.9). Catalysed by aspartate aminotransferase: E8L03_14165; histidinol-phosphate aminotransferase: hisC; aspartate aminotransferase: E8L03_08315.

[Reaction sequence 16]
Step 1: Chorismate => Prephenate. Reaction R01715 (pheA, E8L03_13405), as in step 1 of reaction sequence 15.
Step 2: Prephenate => 3-(4-Hydroxyphenyl)pyruvate. Prephenate + NAD+ <=> 3-(4-Hydroxyphenyl)pyruvate + CO2 + NADH + H+ (R01728, EC 1.3.1.12). Catalysed by chorismate mutase / prephenate dehydrogenase: E8L03_13405.
Step 3: 3-(4-Hydroxyphenyl)pyruvate => L-Tyrosine. L-Tyrosine + 2-Oxoglutarate <=> 3-(4-Hydroxyphenyl)pyruvate + L-Glutamate (R00734, EC 2.6.1.1, 2.6.1.9). Catalysed by aspartate aminotransferase: E8L03_14165; histidinol-phosphate aminotransferase: hisC; aspartate aminotransferase: E8L03_08315.

[Reaction sequence 17 (genes listed for only part of it)]
Step 1: Pyruvate => (R)-2-Methylmalate. Reaction R07399. No gene is listed for this step.
Step 2: (R)-2-Methylmalate => 2-Methylmaleate. (R)-2-Methylmalate <=> 2-Methylmaleate + H2O (R03896, EC 4.2.1.35). Catalysed by 3-isopropylmalate/(R)-2-methylmalate dehydratase large subunit: leuC (E8L03_17370); 3-isopropylmalate/(R)-2-methylmalate dehydratase small subunit: E8L03_17375.
Step 3: 2-Methylmaleate => D-erythro-3-Methylmalate. 2-Methylmaleate + H2O <=> D-erythro-3-Methylmalate (R03898, EC 4.2.1.35). Catalysed by 3-isopropylmalate/(R)-2-methylmalate dehydratase large subunit: leuC; 3-isopropylmalate/(R)-2-methylmalate dehydratase small subunit: E8L03_17375.
Step 4: D-erythro-3-Methylmalate => 2-Oxobutanoate. 2-Oxobutanoate + CO2 + NADH + H+ <=> D-erythro-3-Methylmalate + NAD+ (R00994, EC 1.1.1.85). Catalysed by 3-isopropylmalate dehydrogenase: leuB (E8L03_17385).

[Reaction sequence 18 (genes listed for only part of it)]
Step 1: D-Ribulose 5-phosphate + Formaldehyde <=> D-arabino-Hex-3-ulose 6-phosphate. Reaction R05338. No gene is listed for this step.
Step 2: D-arabino-Hex-3-ulose 6-phosphate <=> D-Fructose 6-phosphate. Reaction R05339. No gene is listed for this step.
Step 3: D-Fructose 6-phosphate <=> D-Fructose 1,6-bisphosphate. ATP + D-Fructose 6-phosphate <=> ADP + D-Fructose 1,6-bisphosphate (R00756, EC 2.7.1.11). Catalysed by 6-phosphofructokinase 1: E8L03_05765.
Step 4: D-Fructose 1,6-bisphosphate <=> D-Glyceraldehyde 3-phosphate. D-Fructose 1,6-bisphosphate <=> Glycerone phosphate + D-Glyceraldehyde 3-phosphate (R01068, EC 4.1.2.13). Catalysed by fructose-bisphosphate aldolase, class II: E8L03_07360, E8L03_19360; fructose-bisphosphate aldolase, class I: E8L03_15230, E8L03_18205; fructose-bisphosphate aldolase / 2-amino-3,7-dideoxy-D-threo-hept-6-ulosonate synthase: E8L03_13380, E8L03_13385.

[Further reactions]
L-Threonine => 2-Oxobutanoate. L-Threonine <=> 2-Oxobutanoate + Ammonia (R00996, EC 4.3.1.19). Catalysed by threonine dehydratase: eutB (E8L03_13990).
L-Methionine => S-Adenosyl-L-methionine. Orthophosphate + Diphosphate + S-Adenosyl-L-methionine <=> ATP + L-Methionine + H2O (R00177, EC 2.5.1.6). Catalysed by S-adenosylmethionine synthetase: E8L03_14090.
L-Arginine => L-Ornithine + Urea. L-Arginine + H2O <=> L-Ornithine + Urea (R00551, EC 3.5.3.1). Catalysed by arginase: E8L03_05785.
3-Phospho-D-glycerate <=> 3-Phosphonooxypyruvate. 3-Phospho-D-glycerate + NAD+ <=> 3-Phosphonooxypyruvate + NADH + H+ (R01513, EC 1.1.1.95). Catalysed by D-3-phosphoglycerate dehydrogenase / 2-oxoglutarate reductase: E8L03_03235, E8L03_08985, E8L03_11145, E8L03_15770.
L-Arogenate => L-Phenylalanine. L-Arogenate <=> L-Phenylalanine + H2O + CO2 (R00691, EC 4.2.1.51). Catalysed by chorismate mutase / prephenate dehydratase: pheA.
D-Ribose 5-phosphate => 5-Phospho-alpha-D-ribose 1-diphosphate. ATP + D-Ribose 5-phosphate <=> AMP + 5-Phospho-alpha-D-ribose 1-diphosphate (R01049, EC 2.7.6.1). Catalysed by ribose-phosphate pyrophosphokinase: E8L03_04580.
Pyruvate => Oxaloacetate. ATP + Pyruvate + HCO3- <=> ADP + Orthophosphate + Oxaloacetate (R00344, EC 6.4.1.1). Catalysed by pyruvate carboxylase: E8L03_04525.
3-Methyl-2-oxobutanoic acid => alpha-Isopropylmalate. alpha-Isopropylmalate + CoA <=> Acetyl-CoA + 3-Methyl-2-oxobutanoic acid + H2O (R01213, EC 2.3.3.13). Catalysed by 2-isopropylmalate synthase: E8L03_14865, E8L03_17365.
alpha-Isopropylmalate => (2R,3S)-3-Isopropylmalate. (2R,3S)-3-Isopropylmalate <=> alpha-Isopropylmalate (R10170, EC 4.2.1.33). Catalysed by 3-isopropylmalate/(R)-2-methylmalate dehydratase large subunit: leuC; 3-isopropylmalate/(R)-2-methylmalate dehydratase small subunit: E8L03_17375.
(2R,3S)-3-Isopropylmalate => 4-Methyl-2-oxopentanoate. (2R,3S)-3-Isopropylmalate + NAD+ <=> 4-Methyl-2-oxopentanoate + CO2 + NADH + H+ (R10052, EC 1.1.1.85). Catalysed by 3-isopropylmalate dehydrogenase: leuB.
L-Aspartate <=> Oxaloacetate. L-Aspartate + 2-Oxoglutarate <=> Oxaloacetate + L-Glutamate (R00355, EC 2.6.1.1). Catalysed by aspartate aminotransferase: E8L03_14165; aspartate aminotransferase: E8L03_08315.
L-Aspartate => L-Asparagine. ATP + L-Aspartate + L-Glutamine + H2O <=> AMP + Diphosphate + L-Asparagine + L-Glutamate (R00578, EC 6.3.5.4). Catalysed by asparagine synthase (glutamine-hydrolysing): asnB (E8L03_16235), asnB (E8L03_18030).
L-Glutamate => L-Glutamine. ATP + L-Glutamate + Ammonia <=> ADP + Orthophosphate + L-Glutamine (R00253, EC 6.3.1.2). Catalysed by glutamine synthetase: E8L03_02800, E8L03_07025, E8L03_14490.
L-Glutamine => L-Glutamate. 2 L-Glutamate + NADP+ <=> L-Glutamine + 2-Oxoglutarate + NADPH + H+ (R00114, EC 1.4.1.13). Catalysed by glutamate synthase (NADPH) large chain: E8L03_08565; glutamate synthase (NADPH) small chain: E8L03_09960, gltA (E8L03_11935), gltA (E8L03_13260), gltA (E8L03_19345).
L-Threonine <=> Glycine. L-Threonine <=> Glycine + Acetaldehyde (R00751, EC 4.1.2.48). Catalysed by threonine aldolase: E8L03_18985.
Glycine <=> L-Serine. 5,10-Methylenetetrahydrofolate + Glycine + H2O <=> Tetrahydrofolate + L-Serine (R00945, EC 2.1.2.1). Catalysed by glycine hydroxymethyltransferase: E8L03_06620, E8L03_17675.
L-Serine => Pyruvate. L-Serine <=> Pyruvate + Ammonia (R00220, EC 4.3.1.17, 4.3.1.19). Catalysed by L-serine dehydratase: E8L03_00365; threonine dehydratase: eutB.
(S)-1-Pyrroline-5-carboxylate => L-Proline. L-Proline + NAD+ <=> (S)-1-Pyrroline-5-carboxylate + NADH + H+ (R01248, EC 1.5.1.2). Catalysed by pyrroline-5-carboxylate reductase: proC.
L-Histidinol => L-Histidine. L-Histidinol + 2 NAD+ + H2O <=> L-Histidine + 2 NADH + 2 H+ (R01158, EC 1.1.1.23). Catalysed by histidinol dehydrogenase: hisD.
L-Leucine <=> 4-Methyl-2-oxopentanoate. L-Leucine + 2-Oxoglutarate <=> 4-Methyl-2-oxopentanoate + L-Glutamate (R01090, EC 2.6.1.42). Catalysed by branched-chain amino acid aminotransferase: E8L03_08820, E8L03_17060.

Name of this pathway: Biosynthesis of amino acids - Oceanidesulfovibrio marinus
KEGG pathway dms01230
Class: Pathway map

This map presents a modular architecture of the biosynthesis pathways of twenty amino acids, which may be viewed as consisting of the core part and its extensions. The core part is the KEGG module for conversion of three-carbon compounds from glyceraldehyde-3P to pyruvate, together with the pathways around serine and glycine. This KEGG module is the most conserved one in the KEGG MODULE database and is found in almost all the completely sequenced genomes. The extensions are the pathways containing the reaction modules RM001, RM033, RM032, and RM002 for biosynthesis of branched-chain amino acids (left) and basic amino acids (bottom), and the pathways for biosynthesis of histidine and aromatic amino acids (top right). It is interesting to note that the so-called essential amino acids that cannot be synthesized in human and other organisms generally appear in these extensions. Furthermore, the bottom extension of basic amino acids appears to be most divergent containing multiple pathways for lysine biosynthesis and multiple gene sets for arginine biosynthesis.

[Modules complete in this genome]
Lysine biosynthesis, DAP aminotransferase pathway, aspartate => lysine (M00527)
Valine/isoleucine biosynthesis, pyruvate => valine / 2-oxobutanoate => isoleucine (M00019)
Tryptophan biosynthesis, chorismate => tryptophan (M00023)
Ornithine biosynthesis, glutamate => ornithine (M00028)
Citrate cycle, first carbon oxidation, oxaloacetate => 2-oxoglutarate (M00010)
Glycolysis, core module involving three-carbon compounds (M00002)
PRPP biosynthesis, ribose-5P => PRPP (M00005)
Pentose phosphate pathway, non-oxidative phase, fructose-6P => ribose-5P (M00007)
Proline biosynthesis, glutamate => proline (M00015)
Threonine biosynthesis, aspartate => homoserine => threonine (M00018)
Isoleucine biosynthesis, threonine => 2-oxobutanoate => isoleucine (M00570)
Leucine biosynthesis, 2-oxoisovalerate => 2-oxoisocaproate (M00432)
Arginine biosynthesis, ornithine => arginine (M00844)
